AGORA2 Aeromonas hydrophila ML09 119: Arginine and proline metabolism
Organism: Aeromonas hydrophila ML09 119
38 reactions and 55 genes.

- cis-4-Hydroxy-D-proline + O2 -> 1-Pyrroline-4-hydroxy-2-carboxylate + Hydrogen peroxide + H+ in the cytosol. cis-4-Hydroxy-D-proline:oxygen oxidoreductase (deaminating) (EC 1.4.3.3), encoded by WP_016349509.1.
- 1-Pyrroline-4-hydroxy-2-carboxylate + H2O + H+ <-> 2,5-Dioxopentanoate + Ammonium in the cytosol. 1-Pyrroline-4-hydroxy-2-carboxylate aminohydrolase (decyclizing) (EC 3.5.4.22), encoded by AHML_RS17790.
- 5-Deoxyadenosine + H2O -> 5-deoxyribose + Adenine in the cytosol. 5-deoxyadenosine nuclosidase, no gene assigned.
- N(2)-acetyl-L-ornithine + 2-Oxoglutarate <-> 2-acetamido-5-oxopentanoate + L-glutamate in the cytosol. acetylornithine transaminase (EC 2.6.1.11), encoded by 1288394.3.619_7.peg.
- ATP + L-glutamate -> ADP + L-Glutamate 5-phosphate in the cytosol. glutamate 5-kinase (EC 2.7.2.11), encoded by 1288394.3.3695.peg.
- L-Glutamate 5-phosphate + H+ + NADPH <-> L-Glutamate 5-semialdehyde + NADP+ + phosphate in the cytosol. Glutamate-5-semialdehyde dehydrogenase, reversible (EC 1.2.1.41), encoded by 1288394.3.3694.peg.
- N(2)-acetyl-L-ornithine + L-glutamate <-> N-acetyl-L-glutamate(2-) + Ornithine in the cytosol. ornithine transacetylase (EC 2.3.1.35), encoded by 1288394.3.617_17.peg.
- N-acetyl-L-glutamate(2-) + ATP -> N-acetyl-L-gamma-glutamyl phosphate(3-) + ADP in the cytosol. acetylglutamate kinase (EC 2.7.2.8), encoded by (WP_016349359.1 or AHML_RS03080) or (AHML_RS03080 or WP_016349359.1).
- 4-Aminobutanoate + L-arginine <-> 4-Guanidinobutanoate + Ornithine in the cytosol. L-Arginine:glycine amidinotransferase, encoded by AHML_RS16840 or AHML_RS15335 or WP_016351598.1.
- 4-Guanidinobutanoate + H2O <-> 4-Aminobutanoate + Urea in the cytosol. 4-Guanidinobutanoate amidinohydrolase, encoded by AHML_RS00465 or WP_016348945.1.
- S-Adenosyl-L-methionine + H+ -> S-Adenosylmethioninamine + CO2 in the cytosol. Adenosylmethionine Decarboxylase (EC 4.1.1.50), no gene assigned.
- L-arginine + H2O -> L-citrulline + Ammonium in the cytosol. Arginine deiminase (EC 3.5.3.6), encoded by (WP_011707755.1 or AHML_RS21755) or (WP_011707755.1 or AHML_RS21755).
- L-arginine + H+ -> agmatinium(2+) + CO2 in the cytosol. arginine decarboxylase (EC 4.1.1.19), encoded by AHML_RS08905 or WP_016350272.1.
- agmatinium(2+) + H2O -> N-Carbamoylputrescine + Ammonium in the cytosol. Agmantine deiminase (EC 3.5.3.12), encoded by WP_016349470.1 or WP_016352252.1.
- L-arginine <-> D-arginine in the cytosol. Arginine racemase, encoded by AHML_RS12260 or AHML_RS00770.
- L-arginine + Succinyl-CoA -> CoA + H+ + N2-Succinyl-L-arginine in the cytosol. Arginine succinyltransferase (EC 2.3.1.109), encoded by WP_011706956.1 or AHML_RS17040.
- 2 H2O + 2 H+ + N2-Succinyl-L-arginine -> CO2 + 2 Ammonium + N2-Succinyl-L-ornithine in the cytosol. Succinylarginine dihydrolase (EC 2.6.1.69), encoded by (AHML_RS16660 or WP_016351566.1) or (WP_011707755.1 or AHML_RS21755).
- 2-Oxoglutarate + N2-Succinyl-L-ornithine -> L-glutamate + N2-Succinyl-L-glutamate 5-semialdehyde in the cytosol. Succinylornithine transaminase (EC 2.6.1.81), encoded by AHML_RS17045.
- H2O + NAD+ + N2-Succinyl-L-glutamate 5-semialdehyde -> 2 H+ + NADH + N2-Succinyl-L-glutamate in the cytosol. Succinylglutamic semialdehyde dehydrogenase (EC 1.2.1.71), encoded by AHML_RS17035.
- H2O + N2-Succinyl-L-glutamate -> L-glutamate + Succinate in the cytosol. Succinylglutamate desuccinylase (EC 3.5.1.96), encoded by (WP_016351339.1 or AHML_RS15405) or (AHML_RS15405 or WP_016351339.1).
- ATP + CO2 + Ammonium <-> ADP + Carbamoyl phosphate + 2 H+ in the cytosol. Carbamate kinase (EC 2.7.2.2), encoded by WP_011707754.1 or AHML_RS15685 or WP_016351402.1 or WP_016350807.1 or AHML_RS21750.
- N(2)-acetyl-L-ornithine + Carbamoyl phosphate -> N-Acetyl-L-citrulline + phosphate in the cytosol. N-acetylornithine carbamoyltransferase (EC 2.1.3.9), encoded by WP_016351585.1 or AHML_RS16765.
- creatinine + H2O + H+ <-> N-Methylhydantoin + Ammonium in the cytosol. Creatinine iminohydrolase, encoded by AHML_RS17780 or WP_016350437.1 or AHML_RS09930.
- 2-Oxoglutarate + erythro-4-hydroxy-L-glutamate(1-) -> 4-hydroxy-2-oxoglutarate(2-) + L-glutamate in the cytosol. L-Erythro-4-Hydroxyglutamate:2-Oxoglutarate Aminotransferase (EC 2.6.1.1), encoded by AHML_RS14980.
- 4-hydroxy-2-oxoglutarate(2-) <-> glyoxylate + Pyruvate in the cytosol. 2-dehydro-3-deoxy-phosphogluconate aldolase (EC 4.1.2.14), encoded by (AHML_RS01480 and AHML_RS01480) or AHML_RS01480.
- gamma-glutamyl-gamma-butyraldehyde + H2O + NADP+ <-> gamma-glutamyl-gamma aminobutyric acid + 2 H+ + NADPH in the cytosol. gamma-glutamyl-gamma aminobutyric acid dehydrogenase (EC 1.2.1.-), encoded by WP_016351142.1 or AHML_RS14215 or WP_016350519.1 or AHML_RS10520.
- gamma-glutamyl-gamma aminobutyric acid + H2O -> 4-Aminobutanoate + L-glutamate in the cytosol. gamma-glutamyl-gamma-aminobutyric acid hydrolase (EC 3.5.1.94), encoded by WP_016351288.1.
- gamma-glutamyl-gamma-butyraldehyde + H2O + NAD+ <-> gamma-glutamyl-gamma aminobutyric acid + 2 H+ + NADH in the cytosol. Gamma-glutamyl-gamma aminobutyric acid dehydrogenase, NAD (EC 1.2.1.-), encoded by AHML_RS10520 or WP_016351142.1 or WP_016350519.1 or AHML_RS14215.
- S-Adenosyl-L-methionine + [Myeline basic protein] L-arginine <-> S-Adenosyl-L-homocysteine + H+ + [Myeline basic protein] N(omega)-methyl-L-arginine in the cytosol. S-Adenosyl-L-methionine:[myelin-basic-protein]-arginine N-omega methyltransferase, encoded by WP_016349211.1.
- 5-Methylthioadenosine + H2O -> 5-Methylthio-D-ribose + Adenine in the cytosol. methylthioadenosine nucleosidase (EC 3.2.2.16), encoded by AHML_RS09455 and AHML_RS09455.
- NADP+ + L-proline <-> 1-Pyrroline-5-carboxylate + 2 H+ + NADPH in the cytosol. L-ProlineNADP+ 5-oxidoreductase (EC 1.5.1.2), encoded by AHML_RS19370 or WP_016351970.1.
- NAD+ + L-proline -> 1-Pyrroline-5-carboxylate + 2 H+ + NADH in the cytosol. L-ProlineNAD+ 5-Oxidoreductase (EC 1.5.1.2, 1.5.99.8), encoded by AHML_RS19370 or WP_016351970.1.
- FAD + L-proline -> 1-Pyrroline-5-carboxylate + FADH2 + H+ in the cytosol. Proline Dehydrogenase (EC 1.5.-.-, 1.5.99.8), encoded by AHML_RS04000.
- trans-4-hydroxy-L-proline + FAD <-> L-1-Pyrroline-3-hydroxy-5-carboxylate + FADH2 + H+ in the cytosol. Proline dehydrogenase (trans-4-Hydroxy-L-proline) (EC 1.5.99.8), encoded by AHML_RS04000.
- Putrescine + Spermidine <-> trimethylenediaminium + Homospermidine in the cytosol. Spermidine:putrescine 4-aminobutyltransferase, encoded by AHML_RS03050 or WP_043118759.1.
- 2 Putrescine <-> Homospermidine + Ammonium in the cytosol. Putrescine:putrescine 4-aminobutyltransferase (ammonia-forming), encoded by AHML_RS03050 or WP_043118759.1.
- Acetyl-CoA + Spermidine -> N(1)-acetylspermidinium(2+) + CoA + H+ in the cytosol. Spermidine acetyltransferase (EC 2.3.1.57), encoded by WP_016351180.1 or AHML_RS14415.
- Acetyl-CoA + Spermidine -> CoA + H+ + N(8)-acetylspermidinium(2+) in the cytosol. Spermidine acetyltransferase (N8) (EC 2.3.1.57, 2.6.1.29), encoded by AHML_RS14415 or WP_016351180.1.

Genes: AHML_RS17790, AHML_RS00465, WP_016348945.1, WP_016349509.1, WP_016349359.1, AHML_RS03080, WP_016351585.1, AHML_RS16765, 1288394.3.619_7.peg, WP_016349470.1, WP_016352252.1, AHML_RS16840, AHML_RS15335, WP_016351598.1, WP_011707755.1, AHML_RS21755, AHML_RS08905, WP_016350272.1, AHML_RS12260, AHML_RS00770, WP_011706956.1, AHML_RS17040, WP_011707754.1, AHML_RS15685, WP_016351402.1, WP_016350807.1, AHML_RS21750, AHML_RS17780, WP_016350437.1, AHML_RS09930, AHML_RS01480, AHML_RS14980, 1288394.3.3694.peg, WP_016351142.1, AHML_RS14215, WP_016350519.1, AHML_RS10520, WP_016351288.1, 1288394.3.3695.peg, WP_016349211.1, AHML_RS09455, 1288394.3.617_17.peg, AHML_RS19370, WP_016351970.1, AHML_RS04000, AHML_RS03050, WP_043118759.1, AHML_RS16660, WP_016351566.1, WP_016351339.1, AHML_RS15405, AHML_RS17035, AHML_RS17045, WP_016351180.1, AHML_RS14415